Achromobacter xylosoxidans PCF1_G1417 (cristalzucsd/Achromobacter_xylosoxidans): Methionine Metabolism
Organism: Achromobacter xylosoxidans
18 reactions and 21 genes.
The model file names no subsystems; reactions are grouped by the subsystem or pathway that their identifiers have in BiGG, VMH, KEGG or MetaCyc, so a group may be only a fragment of its pathway.

- L-Homoserine + Succinyl-CoA -> O-Succinyl-L-homoserine + CoA in the cytoplasm. Homoserine O-succinyltransferase (EC 2.3.1.46), no gene assigned.
- L-Cysteine + O-Succinyl-L-homoserine -> H+ + L-Cystathionine + Succinate in the cytoplasm. O-succinylhomoserine lyase (L-cysteine) (EC 2.5.1.48), encoded by fig|222.451.peg.3602.
- L-Cystathionine + H2O -> Ammonium + Pyruvate + L-Homocysteine in the cytoplasm. Cystathionine b-lyase (EC 4.4.1.8), encoded by fig|222.451.peg.1593 or fig|222.451.peg.4811 or fig|222.451.peg.4723 or fig|222.451.peg.1760.
- 5-Methyltetrahydrofolate + L-Homocysteine -> H+ + L-Methionine + 5,6,7,8-Tetrahydrofolate in the cytoplasm. Methionine synthase (EC 2.1.1.13), encoded by fig|222.451.peg.1213 or fig|222.451.peg.1454 or fig|222.451.peg.91 or fig|222.451.peg.2638.
- L-Methionine + ATP + H2O -> Phosphate + S-Adenosyl-L-methionine + Diphosphate in the cytoplasm. Methionine adenosyltransferase (EC 2.5.1.6), encoded by fig|222.451.peg.1947.
- S-Adenosyl-L-methionine + L-Homocysteine -> H+ + L-Methionine + S-Adenosyl-L-homocysteine in the cytoplasm. Homocysteine S-methyltransferase (EC 2.1.1.10), encoded by fig|222.451.peg.5163.
- S-Adenosyl-L-homocysteine + H2O -> S-Ribosyl-L-homocysteine + Adenine in the cytoplasm. S-adenosylhomocysteine nucleosidase (EC 3.2.2.9), no gene assigned.
- S-Ribosyl-L-homocysteine -> 4,5-dihydroxy-2,3-pentanedione + L-Homocysteine in the cytoplasm. S-ribosylhomocysteine cleavage enzyme (EC 4.4.1.21), no gene assigned.
- 4,5-dihydroxy-2,3-pentanedione + ATP -> H+ + ADP + (4S)-4-hydroxy-5-phosphonooxypentane-2,3-dione in the cytoplasm. Autoinducer-2 kinase, encoded by fig|222.451.peg.1179.
- (4S)-4-hydroxy-5-phosphonooxypentane-2,3-dione -> 3-hydroxy-5-phosphonooxypentane-2,4-dione in the cytoplasm. Phospho-AI-2 isomerase, no gene assigned.
- 3-hydroxy-5-phosphonooxypentane-2,4-dione + CoA -> Dihydroxyacetone phosphate + Acetyl-CoA in the cytoplasm. 3-hydroxy-2,4-pentadione 5-phosphate thiolase, no gene assigned.
- Acetyl-CoA + L-Methionine <-> H+ + N-Acetylmethionine + CoA in the cytoplasm. L-amino acid N-acyltransferase, encoded by fig|222.451.peg.617.
- 4,5-dihydroxy-2,3-pentanedione -> (2R,4S)-2-methyl-2,4-dihydroxydihydrofuran-3-one in the cytoplasm. 4,5-dihydroxy-2,3-pentanedione cyclization (spontaneous), spontaneous (no gene).
- (2R,4S)-2-methyl-2,4-dihydroxydihydrofuran-3-one + H2O -> (2R,4S)-2-methyl-2,3,3,4-tetrahydroxytetrahydrofuran in the cytoplasm. (2R,4S)-2-methyl-2,3,3,4-tetrahydroxytetrahydrofuran synthesis (spontaneous), spontaneous (no gene).
- L-Methionine + Hydrogen peroxide -> H2O + L-methionine-R-sulfoxide in the cytoplasm. Methionine oxidation 2 (spontaneous), encoded by fig|222.451.peg.4403 or fig|222.451.peg.1219.
- Reduced thioredoxin + L-methionine-R-sulfoxide -> L-Methionine + Oxidized thioredoxin + H2O in the cytoplasm. L-methionine-R-sulfoxide reductase (EC 1.8.4.14), encoded by fig|222.451.peg.898 or fig|222.451.peg.5550 or fig|222.451.peg.5243 or (fig|222.451.peg.898 and fig|222.451.peg.5550) or fig|222.451.peg.4396 or fig|222.451.peg.4781.
- L-Methionine + Hydrogen peroxide -> H2O + L-Methionine Sulfoxide in the cytoplasm. Methionine oxidation (spontaneous), encoded by fig|222.451.peg.4361.
- Reduced thioredoxin + L-Methionine Sulfoxide -> L-Methionine + Oxidized thioredoxin + H2O in the cytoplasm. L-methionine-S-oxide reductase (EC 1.8.4.14, 1.8.4.13), encoded by fig|222.451.peg.898 or fig|222.451.peg.5550 or fig|222.451.peg.5243 or (fig|222.451.peg.898 and fig|222.451.peg.5550) or fig|222.451.peg.4396 or fig|222.451.peg.4781.

Genes: fig|222.451.peg.1947, fig|222.451.peg.1593, fig|222.451.peg.4811, fig|222.451.peg.4723, fig|222.451.peg.1760, fig|222.451.peg.3602, fig|222.451.peg.1213, fig|222.451.peg.1454, fig|222.451.peg.91, fig|222.451.peg.2638, fig|222.451.peg.898, fig|222.451.peg.5550, fig|222.451.peg.5243, fig|222.451.peg.4396, fig|222.451.peg.4781, fig|222.451.peg.4403, fig|222.451.peg.1219, fig|222.451.peg.1179, fig|222.451.peg.617, fig|222.451.peg.4361, fig|222.451.peg.5163